# Cobalamin transport and metabolism - Bacillus anthracis Vollum
KEGG pathway banv04980
Organism: Bacillus anthracis Vollum (Prokaryotes > Bacteria > Bacilli > Bacillus)
Genes are placed on KEGG's reference pathway by orthology. The organism may not use every step.
Class: Organismal Systems > Digestive system

Interactions and regulation (reference wiring, genes placed by orthology):
- Key: -> activation, -| inhibition, => induced expression, =| repressed expression, --- binding, -+- dissociation, ..> indirect effect, -/- lost interaction, ... state change.
- yvqK -> Cob(II)alamin (binding/association)

Genes:
- yvqK (DJ46_321): cob(I)yrinic acid a,c-diamide adenosyltransferase [K00798; EC 2.5.1.17]
- metH (DJ46_3160): methionine synthase [K00548; EC 2.1.1.13]
